One subsystem of AGORA2 Staphylococcus aureus M0780, a genome-scale metabolic model of Staphylococcus aureus M0780, version 2.01: 24 reactions and 12 genes.

reaction | equation | compartment | EC | gene rule | PMID
Hydroxybenzoate octaprenyltransferase | 4-hydroxybenzoate + all-trans-Octaprenyl diphosphate => 3-Octaprenyl-4-hydroxybenzoate + Diphosphate | cytosol | 2.5.1.39 | - | -
Octaprenyl-hydroxybenzoate decarboxylase | 3-Octaprenyl-4-hydroxybenzoate + proton => 2-Octaprenylphenol + Carbon dioxide | cytosol | 4.1.1.- | - | -
2-Octaprenylphenol hydroxylase (anaerobic) | 2-Octaprenylphenol + 2 ATP + 3 Water + Nicotinamide adenine dinucleotide => 2-Octaprenyl-6-hydroxyphenol + 2 ADP + 3 proton + Nicotinamide adenine dinucleotide - reduced + 2 hydrogenphosphate | cytosol | - | - | -
2-octaprenyl-6-hydroxyphenol methylase | 2-Octaprenyl-6-hydroxyphenol + S-Adenosyl-L-methionine => 2-Octaprenyl-6-methoxyphenol + S-Adenosyl-L-homocysteine + proton | cytosol | 2.1.1.222, 2.1.1.64 | - | -
2-octaprenyl-6-methoxyphenol hydroxylase (anaerobic) | 2-Octaprenyl-6-methoxyphenol + 2 ATP + 3 Water + Nicotinamide adenine dinucleotide => 2-Octaprenyl-6-methoxy-1,4-benzoquinol + 2 ADP + 3 proton + Nicotinamide adenine dinucleotide - reduced + 2 hydrogenphosphate | cytosol | 1.14.13.- | - | -
2-Octaprenyl-6-methoxy-benzoquinol methylase | 2-Octaprenyl-6-methoxy-1,4-benzoquinol + S-Adenosyl-L-methionine => 2-Octaprenyl-3-methyl-6-methoxy- 1,4-benzoquinol + S-Adenosyl-L-homocysteine + proton | cytosol | 2.1.1.201 | - | -
2-Octaprenyl-3-methyl-6-methoxy-1,4-benzoquinol hydroxylase (anaerobic) | 2-Octaprenyl-3-methyl-6-methoxy- 1,4-benzoquinol + 2 ATP + 3 Water + Nicotinamide adenine dinucleotide => 2-Octaprenyl-3-methyl-5-hydroxy-6-methoxy-1,4-benzoquinol + 2 ADP + 3 proton + Nicotinamide adenine dinucleotide - reduced + 2 hydrogenphosphate | cytosol | 1.14.13.- | - | -
3-Dimethylubiquinonol 3-methyltransferase | 2-Octaprenyl-3-methyl-5-hydroxy-6-methoxy-1,4-benzoquinol + S-Adenosyl-L-methionine => S-Adenosyl-L-homocysteine + proton + Ubiquinol-8 | cytosol | 2.1.1.64 | - | -
S-adenosylmethione,2-demthylmenaquinone methyltransferase (menaquinone 7) | S-Adenosyl-L-homocysteine + Menaquinol 7 + Nicotinamide adenine dinucleotide phosphate => 2-Demethylmenaquinone 7 + S-Adenosyl-L-methionine + Nicotinamide adenine dinucleotide phosphate - reduced | cytosol | - | - | -
1,4-dihydroxy-2-naphthoate polyprenyltransferase | 2-Demethylmenaquinone 7 + Carbon dioxide + Nicotinamide adenine dinucleotide - reduced + Diphosphate => 1,4-Dihydroxy-2-naphthoate + all-trans-Heptaprenyl diphosphate + Nicotinamide adenine dinucleotide | cytosol | 2.5.1.74 | - | -
1,4-dihydroxy-2-naphthoate octaprenyltransferase | 1,4-Dihydroxy-2-naphthoate + all-trans-Octaprenyl diphosphate => 2-Demethylmenaquinone 8 + Carbon dioxide + proton + Diphosphate | cytosol | - | 1158697.3.911.peg | -
S-adenosylmethione:2-demthylmenaquinone methyltransferase (menaquinone 8) | 2-Demethylmenaquinone 8 + S-Adenosyl-L-methionine <=> S-Adenosyl-L-homocysteine + proton + Menaquinone 8 | cytosol | - | 1158697.3.214.peg or 1158697.3.1343.peg | -
1,4-dihydroxy-2-naphthoate octaprenyltransferase | 1,4-Dihydroxy-2-naphthoate + proton + all-trans-Octaprenyl diphosphate => 2-Demethylmenaquinol 8 + Carbon dioxide + Diphosphate | cytosol | 2.5.1.74 | - | -
S-adenosylmethione:2-demthylmenaquinole methyltransferase (menaquinone 8) | 2-Demethylmenaquinol 8 + S-Adenosyl-L-methionine => S-Adenosyl-L-homocysteine + proton + Menaquinol 8 | cytosol | 2.1.1.163 | - | -
2 succinyl 6 hydroxy 2 4 cyclohexadiene 1 carboxylate synthase | 2-Oxoglutarate + proton + Isochorismate <=> 2-Succinyl-6-hydroxy-2,4-cyclohexadiene-1-carboxylate + Carbon dioxide + Pyruvate | cytosol | 4.2.99.20, 2.2.1.9 | - | -
O-succinylbenzoate-CoA synthase | 2-Succinyl-6-hydroxy-2,4-cyclohexadiene-1-carboxylate => Water + o-Succinylbenzoate | cytosol | 4.2.1.- | 1158697.3.1662.peg | -
o-succinylbenzoate-CoA ligase | ATP + Coenzyme A + o-Succinylbenzoate => AMP + Diphosphate + O-Succinylbenzoyl-CoA | cytosol | 6.2.1.26 | 1158697.3.1663.peg | -
1,4-dihydroxy-2-naphthoyl-CoA synthase | proton + O-Succinylbenzoyl-CoA => 1,4-Dihydroxy-2-naphthoyl-CoA + Water | cytosol | - | U3G_RS08640 | -
1,4-dihydroxy-2-naphthoyl-CoA hydrolase | 1,4-Dihydroxy-2-naphthoyl-CoA + Water => Coenzyme A + 1,4-Dihydroxy-2-naphthoate + proton | cytosol | - | 1158697.3.816.peg | -
naphthoate synthase | O-Succinylbenzoyl-CoA => Coenzyme A + 1,4-Dihydroxy-2-naphthoate | cytosol | 4.1.3.36 | 1158697.3.915.peg | -
4-hydroxybenzoate:pyruvate ligase, reversible | 4-hydroxybenzoate + Pyruvate <=> chorismate | cytosol | - | - | -
isochorismate synthase | chorismate <=> Isochorismate | cytosol | 5.4.99.6 | 1158697.3.912.peg | -
2-succinyl-5-enolpyruvyl-6-hydroxy-3-cyclohexene-1-carboxylic-acid synthase | 2-Oxoglutarate + proton + Isochorismate => 2-Succinyl-5-enolpyruvyl-6-hydroxy-3-cyclohexene-1-carboxylate + Carbon dioxide | cytosol | 2.2.1.9 | 1158697.3.913.peg | -
2-succinyl-6-hydroxy-2,4-cyclohexadiene-1-carboxylate synthase | 2-Succinyl-5-enolpyruvyl-6-hydroxy-3-cyclohexene-1-carboxylate => 2-Succinyl-6-hydroxy-2,4-cyclohexadiene-1-carboxylate + Pyruvate | cytosol | 4.2.99.20 | 1158697.3.914.peg or 1158697.3.1206.peg | -

Genes: 1158697.3.214.peg, 1158697.3.1343.peg, 1158697.3.911.peg, U3G_RS08640, 1158697.3.912.peg, 1158697.3.816.peg, 1158697.3.915.peg, 1158697.3.913.peg, 1158697.3.914.peg, 1158697.3.1206.peg, 1158697.3.1663.peg, 1158697.3.1662.peg

Subsystem: Ubiquinone and other terpenoid-quinone biosynthesis